One subsystem of Lactobacillus reuteri strain KLR2001 (Tjmoutinho/Lactobacillus), a genome-scale metabolic model of Limosilactobacillus reuteri: 13 reactions and 2 genes.
The model file names no subsystems; reactions are grouped by the subsystem or pathway that their identifiers have in BiGG, VMH, KEGG or MetaCyc, so a group may be only a fragment of its pathway.

1. (S)-3-Hydroxyhexadecanoyl-CoA:NAD+ oxidoreductase, EC 1.1.1.211, 1.1.1.35
   NAD + (S)-3-Hydroxyhexadecanoyl-CoA <-> NADH + H+ + 3-Oxopalmitoyl-CoA  (cytosol)
   Genes: 1598_._293_._peg_._1173 or 1598_._293_._peg_._1173

2. myristoyl-CoA:acetylCoA C-myristoyltransferase, EC 2.3.1.155, 2.3.1.16
   Acetyl-CoA + Myristoyl-CoA <-> CoA + 3-Oxopalmitoyl-CoA  (cytosol)
   Genes: 1598_._293_._peg_._1182

3. Hexanoyl-CoA:acetyl-CoA C-acyltransferase, EC 2.3.1.16
   Acetyl-CoA + Hexanoyl-CoA <-> CoA + 3-Oxooctanoyl-CoA  (cytosol)
   Genes: 1598_._293_._peg_._1182

4. (S)-Hydroxyoctanoyl-CoA:NAD+ oxidoreductase, EC 1.1.1.211, 1.1.1.35
   NAD + (S)-Hydroxyoctanoyl-CoA <-> NADH + H+ + 3-Oxooctanoyl-CoA  (cytosol)
   Genes: 1598_._293_._peg_._1173 or 1598_._293_._peg_._1173

5. (S)-3-Hydroxytetradecanoyl-CoA:NAD+ oxidoreductase, EC 1.1.1.211, 1.1.1.35
   NAD + (S)-3-Hydroxytetradecanoyl-CoA <-> NADH + H+ + 3-Oxotetradecanoyl-CoA  (cytosol)
   Genes: 1598_._293_._peg_._1173 or 1598_._293_._peg_._1173

6. Lauroyl-CoA:acetyl-CoA C-acyltransferase, EC 2.3.1.16
   Acetyl-CoA + Lauroyl-CoA <-> CoA + 3-Oxotetradecanoyl-CoA  (cytosol)
   Genes: 1598_._293_._peg_._1182

7. (S)-Hydroxydecanoyl-CoA:NAD+ oxidoreductase, EC 1.1.1.211, 1.1.1.35
   NAD + (S)-Hydroxydecanoyl-CoA <-> NADH + H+ + 3-Oxodecanoyl-CoA  (cytosol)
   Genes: 1598_._293_._peg_._1173 or 1598_._293_._peg_._1173

8. Octanoyl-CoA:acetyl-CoA C-acyltransferase, EC 2.3.1.16
   Acetyl-CoA + Octanoyl-CoA <-> CoA + 3-Oxodecanoyl-CoA  (cytosol)
   Genes: 1598_._293_._peg_._1182

9. Decanoyl-CoA:acetyl-CoA C-acyltransferase, EC 2.3.1.16
   Acetyl-CoA + Decanoyl-CoA <-> CoA + 3-Oxododecanoyl-CoA  (cytosol)
   Genes: 1598_._293_._peg_._1182

10. (S)-3-Hydroxydodecanoyl-CoA:NAD+ oxidoreductase, EC 1.1.1.211, 1.1.1.35
   NAD + (S)-3-Hydroxydodecanoyl-CoA <-> NADH + H+ + 3-Oxododecanoyl-CoA  (cytosol)
   Genes: 1598_._293_._peg_._1173 or 1598_._293_._peg_._1173

11. (3S)-3-Hydroxyacyl-CoA:NAD+ oxidoreductase, EC 1.1.1.-, 1.1.1.211, 1.1.1.35
   NAD + (S)-3-Hydroxyacyl-CoA <-> NADH + H+ + 3-Oxoacyl-CoA  (cytosol)
   Genes: 1598_._293_._peg_._1173

12. (S)-Hydroxyhexanoyl-CoA:NAD+ oxidoreductase, EC 1.1.1.211, 1.1.1.35
   NAD + (S)-Hydroxyhexanoyl-CoA <-> NADH + H+ + 3-Oxohexanoyl-CoA  (cytosol)
   Genes: 1598_._293_._peg_._1173 or 1598_._293_._peg_._1173

13. butanoyl-CoA:acetyl-CoA C-butanoyltransferase, EC 2.3.1.16, 2.3.1.9
   Acetyl-CoA + Butyryl-CoA <-> CoA + 3-Oxohexanoyl-CoA  (cytosol)
   Genes: 1598_._293_._peg_._1182 or 1598_._293_._peg_._1182

Genes: 1598_._293_._peg_._1173, 1598_._293_._peg_._1182

Subsystem: Fatty acid elongation